# Cardiolipin Biosynthesis CL(i-13:0/i-22:0/a-17:0/i-24:0) (SMP0060251, PW061201)

Organism: Homo sapiens
Category: Disease

## Summary
Cardiolipin (CL) is an important component of the inner mitochondrial membrane where it constitutes about 20% of the total lipid composition. It is essential for the optimal function of numerous enzymes that are involved in mitochondrial energy metabolism. (Wikipedia) Cardiolipin biosynthesis occurs mainly in the mitochondria, but there also exists an alternative synthesis route for CDP-diacylglycerol that takes place in the endoplasmic reticulum. This second route may supplement this pathway. All membrane-localized enzymes are coloured dark green in the image. First, dihydroxyacetone phosphate (or glycerone phosphate) from glycolysis is used by the cytosolic enzyme glycerol-3-phosphate dehydrogenase [NAD(+)] to synthesize sn-glycerol 3-phosphate. Second, the mitochondrial outer membrane enzyme glycerol-3-phosphate acyltransferase esterifies an acyl-group to the sn-1 position of sn-glycerol 3-phosphate to form 1-acyl-sn-glycerol 3-phosphate (lysophosphatidic acid or LPA). Third, the enzyme 1-acyl-sn-glycerol-3-phosphate acyltransferase converts LPA into phosphatidic acid (PA or 1,2-diacyl-sn-glycerol 3-phosphate) by esterifying an acyl-group to the sn-2 position of the glycerol backbone. PA is then transferred to the inner mitochondrial membrane to continue cardiolipin synthesis. Fourth, magnesium-dependent phosphatidate cytidylyltransferase catalyzes the conversion of PA into CDP-diacylglycerol. Fifth, CDP-diacylglycerol--glycerol-3-phosphate 3-phosphatidyltransferase synthesizes phosphatidylglycerophosphate (PGP). Sixth, phosphatidylglycerophosphatase and protein-tyrosine phosphatase dephosphorylates PGP to form phosphatidylglycerol (PG). Last, cardiolipin synthase catalyzes the synthesis of cardiolipin by transferring a phosphatidyl group from a second CDP-diacylglycerol to PG. It requires a divalent metal cation cofactor. Newly synthesized cardiolipins undergo remodeling, a process carried out by the enzyme tafazzin. A mutated tafazzin gene disrupts this post-synthetic remodeling and causes Barth syndrome (BTHS), an X-linked human disease (PMID: 16973164). BTHS patients seem to lack acyl specificity and consequently, many potential cardiolipin species can exist (PMID: 16226238).

## Steps
1. NADH + Dihydroxyacetone phosphate + Hydrogen Ion => NAD + Glycerol 3-phosphate; catalyst: Glycerol-3-phosphate dehydrogenase [NAD(+)], cytoplasmic (GPD1)
2. Isotridecanoyl-CoA + Glycerol 3-phosphate => Coenzyme A + LPA(i-13:0/0:0); catalyst: Glycerol-3-phosphate acyltransferase 1, mitochondrial (GPAM)
3. LPA(i-13:0/0:0) + Isodocosanoyl-CoA => Coenzyme A + PA(i-13:0/i-22:0); catalyst: 1-acyl-sn-glycerol-3-phosphate acyltransferase epsilon (AGPAT5)
4. Cytidine triphosphate + PA(i-13:0/i-22:0) => CDP-DG(i-13:0/i-22:0) + Pyrophosphate; catalyst: Phosphatidate cytidylyltransferase 2 (CDS2); EC 2.7.7.41
5. CDP-DG(i-13:0/i-22:0) + Glycerol 3-phosphate => Cytidine monophosphate + PGP(i-13:0/i-22:0); catalyst: CDP-diacylglycerol--glycerol-3-phosphate 3-phosphatidyltransferase, mitochondrial (PGS1); EC 2.7.8.5
6. Water + PGP(i-13:0/i-22:0) => PG(i-13:0/i-22:0) + Phosphate; catalyst: Phosphatidylglycerophosphatase and protein-tyrosine phosphatase 1 (PTPMT1)
7. PG(i-13:0/i-22:0) + CDP-DG(a-17:0/i-24:0) => Cytidine monophosphate + CL(i-13:0/i-22:0/a-17:0/i-24:0); catalyst: Cardiolipin synthase (CRLS1)

## Linked pathways
Glycolysis via Dihydroxyacetone phosphate

## Proteins
Phosphatidate cytidylyltransferase 2 (CDS2, O95674); Cardiolipin synthase (CRLS1, Q9UJA2); CDP-diacylglycerol--glycerol-3-phosphate 3-phosphatidyltransferase, mitochondrial (PGS1, Q32NB8); Glycerol-3-phosphate acyltransferase 1, mitochondrial (GPAM, Q9HCL2); Glycerol-3-phosphate dehydrogenase [NAD(+)], cytoplasmic (GPD1, P21695); Phosphatidylglycerophosphatase and protein-tyrosine phosphatase 1 (PTPMT1, Q8WUK0); 1-acyl-sn-glycerol-3-phosphate acyltransferase epsilon (AGPAT5, Q9NUQ2)

## Metabolites
CDP-DG(a-17:0/i-24:0); CDP-DG(i-13:0/i-22:0); CL(i-13:0/i-22:0/a-17:0/i-24:0); Coenzyme A; Cytidine monophosphate; Cytidine triphosphate; Dihydroxyacetone phosphate; Glycerol 3-phosphate; Hydrogen Ion; Isodocosanoyl-CoA; Isotridecanoyl-CoA; LPA(i-13:0/0:0); NAD; NADH; PA(i-13:0/i-22:0); PG(i-13:0/i-22:0); PGP(i-13:0/i-22:0); Phosphate; Pyrophosphate; Water

## References
PMID 16678169, PMID 21173190, PMID 22409430, PMID 18238778, PMID 16460752, PMID 24549054, PMID 7772607, PMID 14702039, PMID 17974005